2702.506 (emmamglass/bacterialvaginosis_interactions): Tyrosine metabolism
Organism: Gardnerella vaginalis
5 reactions and 5 genes.
The model file names no subsystems; reactions are grouped by the subsystem or pathway that their identifiers have in BiGG, VMH, KEGG or MetaCyc, so a group may be only a fragment of its pathway.
Gene identifiers with a prefix, such as mtv:RVBD_0781, appear to be sequence matches in KEGG and can belong to other species.

- O2 + L-Dopa -> 4-(L-Alanin-3-yl)-2-hydroxy-cis,cis-muconate 6-semialdehyde + H+ in the cytosol. 3,4-Dihydroxy-L-Phenylalanine:Oxygen 4,5-Oxidoreductase (Recyclizing) (EC 1.13.11.-, 1.13.11.29), encoded by mtv:RVBD_0781.
- p-hydroxyphenylpyruvate -> 4-Hydroxy-enol-phenylpyruvate in the cytosol. 3-(4-Hydroxyphenyl)pyruvate keto-enol-isomerase (EC 5.3.2.1), encoded by sye:Syncc9902_1470.
- 5-Carboxy-2-oxohept-3-enedioate + H+ -> 2-Hydroxyhepta-2,4-dienedioate + CO2 in the cytosol. 5-Oxopent-3-ene-1,2,5-tricarboxylate carboxy-lyase (EC 4.1.1.68), encoded by aad:TC41_0457.
- 2-Oxohept-3-enedioate <-> 2-Hydroxyhepta-2,4-dienedioate in the cytosol. rxn02885 (EC 5.3.2.M1, 5.3.3.-), encoded by aad:TC41_0457.
- 3,4-Dihydroxymandelaldehyde + NADH + H+ <-> 3,4-Dihydroxyphenylethyleneglycol + NAD in the cytosol. 3,4-Dihydroxyphenylglycolaldehyde Reductase (EC 1.1.1.1), encoded by gvg:HMPREF0421_20841 or gvg:HMPREF0421_21285.

Genes: mtv:RVBD_0781, sye:Syncc9902_1470, aad:TC41_0457, gvg:HMPREF0421_20841, gvg:HMPREF0421_21285